One subsystem of Path2Models BMID000000140881, a genome-scale metabolic model of Ilyobacter polytropus (strain DSM 2926 / CuHBu1): 25 reactions and 18 genes.
The model assigns no subsystems; reactions are grouped by the KEGG pathway of their KEGG reaction, so a group may be only a fragment of its pathway. Arrows are two-way because the pipeline did not curate directions.

1. 5,10-Methylenetetrahydrofolate:glycine hydroxymethyltransferase, EC 2.1.2.1
   (6R)-5,10-methylenetetrahydrofolate + H2O + glycine <-> L-serine + (6S)-5,6,7,8-tetrahydrofolate  (intracellular)
   Genes: Ilyop_0440 or MetaCyc_GJ9I_458_MONOMER

2. 10-Formyltetrahydrofolate:5'-phosphoribosylglycinamide formyltransferase, EC 2.1.2.2
   H(+) + N(2)-formyl-N(1)-(5-phospho-D-ribosyl)glycinamide(2-) + (6S)-5,6,7,8-tetrahydrofolate <-> 10-formyltetrahydrofolate(2-) + N(1)-(5-phospho-D-ribosyl)glycinamide(1-)  (intracellular)
   Genes: Ilyop_2198 or Ilyop_2197 or Ilyop_2205 or MetaCyc_GJ9I_2287_MONOMER

3. 10-Formyltetrahydrofolate:5'-phosphoribosyl-5-amino-4-imidazolecarboxamide formyltransferase, EC 2.1.2.3
   10-formyltetrahydrofolate(2-) + 5-amino-1-(5-phospho-D-ribosyl)imidazole-4-carboxamide(2-) <-> 5-formamido-1-(5-phospho-D-ribosyl)imidazole-4-carboxamide(2-) + (6S)-5,6,7,8-tetrahydrofolate  (intracellular)
   Genes: Ilyop_2197 or Ilyop_2198 or Ilyop_2205 or MetaCyc_GJ9I_2286_MONOMER

4. 5-Methyltetrahydrofolate:L-homocysteine S-methyltransferase, EC 2.1.1.13, 2.1.1.14
   L-methionine zwitterion + (6S)-5,6,7,8-tetrahydrofolate <-> homocysteine zwitterion + 5-methyltetrahydrofolate(2-)  (intracellular)
   Genes: Ilyop_2427 or MetaCyc_GJ9I_2516_MONOMER

5. 5-methyltetrahydrofolate:NADP+ oxidoreductase, EC 1.5.1.20, 1.7.99.5
   H(+) + (6R)-5,10-methylenetetrahydrofolate + NADPH <-> 5-methyltetrahydrofolate(2-) + NADP(+)  (intracellular)
   Genes: Ilyop_2424

6. 5-methyltetrahydrofolate:NAD+ oxidoreductase, EC 1.5.1.20
   H(+) + NADH(2-) + (6R)-5,10-methylenetetrahydrofolate <-> 5-methyltetrahydrofolate(2-) + NAD(+)  (intracellular)
   Genes: Ilyop_2424 or MetaCyc_GJ9I_2513_MONOMER

7. 5-methyltetrahydrofolate:ferredoxin oxidoreductase, EC 1.5.7.1
   2 H(+) + 2 reduced ferredoxin + (6R)-5,10-methylenetetrahydrofolate <-> 2 oxidized ferredoxin + 5-methyltetrahydrofolate(2-)  (intracellular)
   Genes: Ilyop_2424

8. Trimethylsulfonium:tetrahydrofolate N-methyltransferase, EC 2.1.1.19
   H(+) + 5-methyltetrahydrofolate(2-) + dimethyl sulfide <-> trimethylsulfonium + (6S)-5,6,7,8-tetrahydrofolate  (intracellular)

9. R04326, EC 2.1.2.2
   H2O + N(1)-(5-phospho-D-ribosyl)glycinamide(1-) + (6R)-5,10-methenyltetrahydrofolate <-> 2 H(+) + N(2)-formyl-N(1)-(5-phospho-D-ribosyl)glycinamide(2-) + (6S)-5,6,7,8-tetrahydrofolate  (intracellular)
   Genes: Ilyop_2198

10. 5,6,7,8-tetrahydrofolate:NAD+ oxidoreductase, EC 1.5.1.3
   H(+) + NADH(2-) + dihydrofolate(2-) <-> (6S)-5,6,7,8-tetrahydrofolate + NAD(+)  (intracellular)
   Genes: Ilyop_0482

11. dihydrofolate:NAD+ oxidoreductase, EC 1.5.1.3
   H(+) + NADH(2-) + folate <-> dihydrofolate(2-) + NAD(+)  (intracellular)
   Genes: Ilyop_0482

12. 5,6,7,8-tetrahydrofolate:NADP+ oxidoreductase, EC 1.5.1.3
   H(+) + dihydrofolate(2-) + NADPH <-> NADP(+) + (6S)-5,6,7,8-tetrahydrofolate  (intracellular)
   Genes: Ilyop_0482 or MetaCyc_GJ9I_500_MONOMER

13. dihydrofolate:NADP+ oxidoreductase, EC 1.5.1.3
   H(+) + NADPH + folate <-> dihydrofolate(2-) + NADP(+)  (intracellular)
   Genes: Ilyop_0482

14. 5,10-Methylenetetrahydrofolate:dUMP C-methyltransferase, EC 2.1.1.45
   (6R)-5,10-methylenetetrahydrofolate + dUMP <-> dTMP + dihydrofolate(2-)  (intracellular)
   Genes: MetaCyc_GJ9I_500_MONOMER

15. 5,10-methylenetetrahydrofolate:NADP+ oxidoreductase, EC 1.5.1.5
   (6R)-5,10-methylenetetrahydrofolate + NADP(+) <-> (6R)-5,10-methenyltetrahydrofolate + NADPH  (intracellular)
   Genes: Ilyop_0676 or MetaCyc_GJ9I_694_MONOMER

16. 5,10-Methenyltetrahydrofolate 5-hydrolase (decyclizing), EC 3.5.4.9, 6.3.4.3
   H2O + (6R)-5,10-methenyltetrahydrofolate <-> H(+) + 10-formyltetrahydrofolate(2-)  (intracellular)
   Genes: Ilyop_0676 or MetaCyc_GJ9I_694_MONOMER

17. 10-Formyltetrahydrofolate:L-methionyl-tRNA N-formyltransferase, EC 2.1.2.9
   (6S)-5,6,7,8-tetrahydrofolate + N-formylmethionyl-tRNA(fMet) <-> 10-formyltetrahydrofolate(2-) + Met-tRNA(Met)  (intracellular)
   Genes: Ilyop_0674

18. Formate:tetrahydrofolate ligase (ADP-forming), EC 3.5.4.9, 6.3.4.3
   ATP + formate + (6S)-5,6,7,8-tetrahydrofolate <-> 10-formyltetrahydrofolate(2-) + ADP + phosphate  (intracellular)
   Genes: Ilyop_2205 or Ilyop_2197 or Ilyop_2198 or MetaCyc_GJ9I_2294_MONOMER

19. 10-Formyltetrahydrofolate amidohydrolase, EC 3.5.1.10
   H2O + 10-formyltetrahydrofolate(2-) <-> H(+) + formate + (6S)-5,6,7,8-tetrahydrofolate  (intracellular)

20. 5,6,7,8-tetrahydrofolate:NAD+ oxidoreductase, EC 1.5.1.3
   2 H(+) + 2 NADH(2-) + folate <-> (6S)-5,6,7,8-tetrahydrofolate + 2 NAD(+)  (intracellular)
   Genes: Ilyop_0482

21. 5,10-methylenetetrahydrofolate:NAD+ oxidoreductase, EC 1.5.1.15, 1.5.1.5
   (6R)-5,10-methylenetetrahydrofolate + NAD(+) <-> NADH(2-) + (6R)-5,10-methenyltetrahydrofolate  (intracellular)
   Genes: Ilyop_0676 or MetaCyc_GJ9I_694_MONOMER

22. 5-Formyltetrahydrofolate cyclo-ligase (ADP-forming), EC 6.3.3.2
   H(+) + ATP + 5-Formyltetrahydrofolate <-> H(+) + (6R)-5,10-methenyltetrahydrofolate + ADP + phosphate  (intracellular)
   Genes: Ilyop_2595

23. 5,6,7,8-tetrahydrofolate:NADP+ oxidoreductase, EC 1.5.1.3
   2 H(+) + 2 NADPH + folate <-> 2 NADP(+) + (6S)-5,6,7,8-tetrahydrofolate  (intracellular)
   Genes: Ilyop_0482

24. 5,10-Methylenetetrahydrofolate:D-alanine 2-hydroxymethyltransferase, EC 2.1.2.7
   D-alanine zwitterion + (6R)-5,10-methylenetetrahydrofolate + H2O <-> 2-methylserine zwitterion + (6S)-5,6,7,8-tetrahydrofolate  (intracellular)
   Genes: Ilyop_0440

25. S-aminomethyldihydrolipoylprotein:(6S)-tetrahydrofolate aminomethyltransferase (ammonia-forming), EC 2.1.2.10
   NH4(+) + dihydrolipoylprotein + (6R)-5,10-methylenetetrahydrofolate <-> (6S)-5,6,7,8-tetrahydrofolate + S(8)-aminomethyldihydrolipoylprotein  (intracellular)
   Genes: Ilyop_0440

Subsystem: One carbon pool by folate